A KEGG organism pathway
Organism: Amphiprion ocellaris (clown anemonefish) (Eukaryotes > Animals > Fishes > other Teleostei) (part 13 of 14)
Genes are placed on KEGG's reference pathway by orthology. The organism may not use every step.

Further reactions:
- N6,N6,N6-Trimethyl-L-lysine <=> (3S)-3-Hydroxy-N6,N6,N6-trimethyl-L-lysine. N6,N6,N6-Trimethyl-L-lysine + 2-Oxoglutarate + Oxygen <=> (3S)-3-Hydroxy-N6,N6,N6-trimethyl-L-lysine + Succinate + CO2 (R03451, EC 1.14.11.8). Catalysed by trimethyllysine dioxygenase: tmlhe (111571982).
- 1D-myo-Inositol 3,4,5,6-tetrakisphosphate <=> 1D-myo-Inositol 1,3,4,5,6-pentakisphosphate. ATP + 1D-myo-Inositol 3,4,5,6-tetrakisphosphate <=> ADP + 1D-myo-Inositol 1,3,4,5,6-pentakisphosphate (R03479, EC 2.7.1.134). Catalysed by inositol-1,3,4-trisphosphate 5/6-kinase / inositol-tetrakisphosphate 1-kinase: 111566021, itpk1b.
- Phylloquinone <=> Vitamin K1 epoxide. Phylloquinone + Oxidized dithiothreitol + H2O <=> Vitamin K1 epoxide + Dithiothreitol (R03511, EC 1.17.4.4). Catalysed by vitamin-K-epoxide reductase (warfarin-sensitive): vkorc1l1 (111572720), vkorc1 (111581582).
- Vitamin K1 epoxide <=> Phylloquinol. Gla protein + Vitamin K1 epoxide + H2O <=> Gla protein precursor + Phylloquinol + CO2 + Oxygen (R05144, EC 4.1.1.90). Catalysed by vitamin K-dependent gamma-carboxylase: ggcx (111568361).
- 2-Hydroxyglutarate <=> 2-Oxoglutarate. 2-Hydroxyglutarate + FAD <=> 2-Oxoglutarate + FADH2 (R03534, EC 1.1.99.2). Catalysed by 2-hydroxyglutarate dehydrogenase: l2hgdh (111579386).
- Carbamate <=> Carbamoyl phosphate. ATP + Carbamate <=> ADP + Carbamoyl phosphate (R01395, EC 6.3.5.5). Catalysed by carbamoyl-phosphate synthase / aspartate carbamoyltransferase / dihydroorotase: cad.
- L-Selenocysteine <=> L-Alanine + Hydrogen selenide. L-Selenocysteine + Reduced acceptor <=> Hydrogen selenide + L-Alanine + Acceptor (R03599, EC 4.4.1.16). Catalysed by selenocysteine lyase: scly (111565036).
- Hydrogen selenide <=> Selenophosphoric acid. ATP + Hydrogen selenide + H2O <=> AMP + Selenophosphoric acid + Orthophosphate (R03595, EC 2.7.9.3). Catalysed by selenide, water dikinase: sephs3 (111582015), sephs1 (111583218).
- Selenophosphoric acid <=> L-Selenocysteinyl-tRNA(Sec). O-Phosphoseryl-tRNA(Sec) + Selenophosphoric acid + H2O <=> L-Selenocysteinyl-tRNA(Sec) + 2 Orthophosphate (R08224, EC 2.9.1.2). Catalysed by O-phospho-L-seryl-tRNASec:L-selenocysteinyl-tRNA synthase: sepsecs (111573591).
- Linoleate <=> Phosphatidylcholine. Phosphatidylcholine + H2O <=> 1-Acyl-sn-glycero-3-phosphocholine + Linoleate (R07064, EC 3.1.1.4). Catalysed by secretory phospholipase A2: proca1, pla2g3, 111574313, 111574314, 111574315, 111575054, pla2g12b, pla2g10, pla2g12a, 111580366, 111586177, 129347234; phospholipase B1, membrane-associated: plb1, 111578341, si:dkey-177p2.18; cytosolic phospholipase A2: pla2g4ab, 111586157, zmp:0000000629; calcium-independent phospholipase A2: 111588208; HRAS-like suppressor 3: 111576369, 111580109, plaat1l.
- Glutaminyl-tRNA <=> L-Glutamine. ATP + L-Glutamine + tRNA(Gln) <=> AMP + Diphosphate + Glutaminyl-tRNA (R03652, EC 6.1.1.18). Catalysed by glutaminyl-tRNA synthetase: qars1 (111583796).
- L-Dopachrome <=> 5,6-Dihydroxyindole-2-carboxylate (R03673, EC 5.3.3.12). Catalysed by dopachrome tautomerase: dct (111569955).
- 5,6-Dihydroxyindole-2-carboxylate <=> 5,6-Indolequinone-2-carboxylic acid. 2 5,6-Dihydroxyindole-2-carboxylate + Oxygen <=> 2 5,6-Indolequinone-2-carboxylic acid + 2 H2O (R08965, EC 1.14.18.-). Catalysed by tyrosinase-related protein 1: 111564118, tyrp1b (111574879).
- 5,6-Dihydroxyindole <=> Indole-5,6-quinone. 2 5,6-Dihydroxyindole + Oxygen <=> 2 Indole-5,6-quinone + 2 H2O (R04884, EC 1.14.18.1). Catalysed by tyrosinase: 111565888, tyr, 111573059.
- 2-Dehydro-3-deoxy-L-fuconate <=> L-Fuconate. L-Fuconate <=> 2-Dehydro-3-deoxy-L-fuconate + H2O (R03688, EC 4.2.1.68). Catalysed by L-fuconate dehydratase: enosf1 (111566769).
- Aminoacetone <=> Methylglyoxal. Aminoacetone + H2O + Oxygen <=> Methylglyoxal + Ammonia + Hydrogen peroxide (R02529, EC 1.4.3.21, 1.4.3.4). Catalysed by monoamine oxidase: maoa, si:ch211-127i16.2; primary-amine oxidase: aoc2, 111562457.
- Linoleoyl-CoA <=> gamma-Linolenoyl-CoA. Linoleoyl-CoA + 2 Ferrocytochrome b5 + Oxygen + 2 H+ <=> gamma-Linolenoyl-CoA + 2 Ferricytochrome b5 + 2 H2O (R03814, EC 1.14.19.3). Catalysed by acyl-CoA 6-desaturase (Delta-6 desaturase): fads2 (111582148).
- Phylloquinone <=> Phylloquinol. Phylloquinone + NADH + H+ <=> Phylloquinol + NAD+ (R03816, EC 1.6.5.2). Catalysed by NAD(P)H dehydrogenase (quinone): nqo1, 111578954, 111578955.
- Tryparedoxin <=> Tryparedoxin disulfide. 2'-Deoxyribonucleoside diphosphate + Tryparedoxin disulfide + H2O <=> Ribonucleoside diphosphate + Tryparedoxin (R08363, EC 1.17.4.1). Catalysed by ribonucleoside-diphosphate reductase subunit M1: 111577631, 111580584; ribonucleoside-diphosphate reductase subunit M2: rrm2b, 111581135, 111587230.
- Protein lysine <=> Protein N6-methyl-L-lysine. Protein lysine + S-Adenosyl-L-methionine <=> Protein N6-methyl-L-lysine + S-Adenosyl-L-homocysteine (R03875, EC 2.1.1.354, 2.1.1.355, 2.1.1.356, 2.1.1.357, 2.1.1.359, 2.1.1.360, 2.1.1.361, 2.1.1.364, 2.1.1.367, 2.1.1.370, 2.1.1.371, 2.1.1.60). Catalysed by [histone H3]-lysine9 N-methyltransferase (ecotropic virus integration site 1 protein): mecom (111573022); [histone H3]-lysine4 N-trimethyltransferase ASH1L: ash1l (111570477); [histone H3]-lysine4 N-trimethyltransferase MLL1: kmt2a (111584353); [histone H3]-lysine4 N-trimethyltransferase MLL2: kmt2d (111577439); [histone H3]-lysine4 N-trimethyltransferase MLL3: 111563576, kmt2cb (111570146); [histone H3]-lysine4 N-trimethyltransferase MLL5: kmt2e (111569065); [histone H3]-lysine9 N-trimethyltransferase SUV39H: suv39h1 (111588288); [histone H3]-lysine9 N-trimethyltransferase EHMT: ehmt2 (111569232), ehmt1a (111580771), ehmt1b (111581451); [histone H3]-lysine4 N-trimethyltransferase SETD1: setd1ba (111581839), setd1a (111588889); [histone H3]-lysine36 N-trimethyltransferase: setd2 (111572050); [histone H3]-lysine36 N-dimethyltransferase NSD2: nsd2 (111580106); [histone H3]-lysine4 N-dimethyltransferase / [histone H3]-lysine27 N-dimethyltransferase: nsd3 (111573350); [histone H3]-lysine4/36 N-trimethyltransferase SMYD: smyd2a (111570314), smyd1b (111573477), smyd1a (111576080), 111578507, smyd3 (111579220), smyd2b (111581386); [histone H3]-lysine79 N-trimethyltransferase: dot1l (111566583); [histone H4]-lysine20 N-methyltransferase SETD8: kmt5aa (111565810), kmt5ab (111576642); [histone H3]-lysine27 N-trimethyltransferase EZH2: ezh2 (111570645); [histone H3]-lysine4 N-methyltransferase: setd7 (111573617); [histone H3]-lysine9 N-trimethyltransferase PRDM2: prdm2a (111563741), prdm2b (111588009); [histone H3]-lysine36 N-dimethyltransferase SETMAR: setmar (111569667); [histone H3]-lysine4 N-trimethyltransferase MLL4: kmt2ba (111571387), kmt2bb (111577070); [histone H3]-lysine36 N-dimethyltransferase NSD1: nsd1b (111575329), 111583207, nsd1a (111586775); [histone H3]-lysine27 N-trimethyltransferase EZH1: ezh1 (111564547); [histone H3]-lysine9 N-trimethyltransferase SETDB2: setdb2 (111566055); calmodulin-lysine N-methyltransferase: camkmt (111574089); [histone H4]-lysine20 N-methyltransferase PRDM6: prdm6 (111566914); [histone H3]-lysine4 N-trimethyltransferase PRDM7/9: 111569265, 111579195; [histone H3]-lysine9 N-methyltransferase: prdm16 (111570893).
- Protein N6-methyl-L-lysine <=> Protein N6,N6-dimethyl-L-lysine. S-Adenosyl-L-methionine + Protein N6-methyl-L-lysine <=> S-Adenosyl-L-homocysteine + Protein N6,N6-dimethyl-L-lysine (R04866, EC 2.1.1.354, 2.1.1.355, 2.1.1.356, 2.1.1.357, 2.1.1.359, 2.1.1.360, 2.1.1.362, 2.1.1.370, 2.1.1.371, 2.1.1.60). Catalysed by [histone H3]-lysine4 N-trimethyltransferase ASH1L: ash1l; [histone H3]-lysine4 N-trimethyltransferase MLL1: kmt2a; [histone H3]-lysine4 N-trimethyltransferase MLL2: kmt2d; [histone H3]-lysine4 N-trimethyltransferase MLL3: 111563576, kmt2cb; [histone H3]-lysine4 N-trimethyltransferase MLL5: kmt2e; [histone H3]-lysine9 N-trimethyltransferase SUV39H: suv39h1; [histone H3]-lysine9 N-trimethyltransferase EHMT: ehmt2, ehmt1a, ehmt1b; [histone H3]-lysine4 N-trimethyltransferase SETD1: setd1ba, setd1a; [histone H3]-lysine36 N-trimethyltransferase: setd2; [histone H3]-lysine36 N-dimethyltransferase NSD2: nsd2; [histone H3]-lysine4 N-dimethyltransferase / [histone H3]-lysine27 N-dimethyltransferase: nsd3; [histone H3]-lysine4/36 N-trimethyltransferase SMYD: smyd2a, smyd1b, smyd1a, 111578507, smyd3, smyd2b; [histone H3]-lysine79 N-trimethyltransferase: dot1l; [histone H4]-N-methyl-L-lysine20 N-methyltransferase: kmt5b (111578621); [histone H3]-lysine27 N-trimethyltransferase EZH2: ezh2; [histone H3]-lysine9 N-trimethyltransferase PRDM2: prdm2a, prdm2b; [histone H3]-lysine36 N-dimethyltransferase SETMAR: setmar; [histone H3]-lysine4 N-trimethyltransferase MLL4: kmt2ba, kmt2bb; [histone H3]-lysine36 N-dimethyltransferase NSD1: nsd1b, 111583207, nsd1a; [histone H3]-lysine27 N-trimethyltransferase EZH1: ezh1; [histone H3]-lysine9 N-trimethyltransferase SETDB2: setdb2; calmodulin-lysine N-methyltransferase: camkmt; [histone H3]-lysine4 N-trimethyltransferase PRDM7/9: 111569265, 111579195.
- Protein N6,N6-dimethyl-L-lysine <=> Protein N6,N6,N6-trimethyl-L-lysine. S-Adenosyl-L-methionine + Protein N6,N6-dimethyl-L-lysine <=> S-Adenosyl-L-homocysteine + Protein N6,N6,N6-trimethyl-L-lysine (R04867, EC 2.1.1.354, 2.1.1.355, 2.1.1.356, 2.1.1.359, 2.1.1.360, 2.1.1.366, 2.1.1.60). Catalysed by [histone H3]-lysine4 N-trimethyltransferase ASH1L: ash1l; [histone H3]-lysine4 N-trimethyltransferase MLL1: kmt2a; [histone H3]-lysine4 N-trimethyltransferase MLL2: kmt2d; [histone H3]-lysine4 N-trimethyltransferase MLL3: 111563576, kmt2cb; [histone H3]-lysine4 N-trimethyltransferase MLL5: kmt2e; [histone H3]-lysine9 N-trimethyltransferase SUV39H: suv39h1; [histone H3]-lysine9 N-trimethyltransferase EHMT: ehmt2, ehmt1a, ehmt1b; [histone H3]-N6,N6-dimethyl-lysine9 N-methyltransferase: setdb1b (111586482); [histone H3]-lysine4 N-trimethyltransferase SETD1: setd1ba, setd1a; [histone H3]-lysine36 N-trimethyltransferase: setd2; [histone H3]-lysine36 N-dimethyltransferase NSD2: nsd2; [histone H3]-lysine4 N-dimethyltransferase / [histone H3]-lysine27 N-dimethyltransferase: nsd3; [histone H3]-lysine4/36 N-trimethyltransferase SMYD: smyd2a, smyd1b, smyd1a, 111578507, smyd3, smyd2b; [histone H3]-lysine79 N-trimethyltransferase: dot1l; [histone H3]-lysine27 N-trimethyltransferase EZH2: ezh2; [histone H3]-lysine9 N-trimethyltransferase PRDM2: prdm2a, prdm2b; [histone H3]-lysine4 N-trimethyltransferase MLL4: kmt2ba, kmt2bb; [histone H3]-lysine36 N-dimethyltransferase NSD1: nsd1b, 111583207, nsd1a; [histone H3]-lysine27 N-trimethyltransferase EZH1: ezh1; [histone H3]-lysine9 N-trimethyltransferase SETDB2: setdb2; calmodulin-lysine N-methyltransferase: camkmt; [histone H3]-lysine4 N-trimethyltransferase PRDM7/9: 111569265, 111579195.
- Glutaminyl-tRNA <=> L-Glutamyl-tRNA(Gln). Glutaminyl-tRNA + L-Glutamate + Orthophosphate + ADP <=> L-Glutamyl-tRNA(Gln) + L-Glutamine + ATP + H2O (R03905, EC 6.3.5.7). Catalysed by aspartyl-tRNA(Asn)/glutamyl-tRNA(Gln) amidotransferase subunit A: qrsl1 (111576935); aspartyl-tRNA(Asn)/glutamyl-tRNA(Gln) amidotransferase subunit B: gatb (111562499); aspartyl-tRNA(Asn)/glutamyl-tRNA(Gln) amidotransferase subunit C: gatc (111588561).
- Chondroitin <=> Dermatan (R04104, EC 5.1.3.19). Catalysed by chondroitin-glucuronate 5-epimerase: 111585095, dse (111587140).
- 3-Hydroxyisovaleryl-CoA <=> 3-Methylcrotonyl-CoA. 3-Hydroxyisovaleryl-CoA <=> 3-Methylcrotonyl-CoA + H2O (R04137, EC 4.2.1.17). Catalysed by enoyl-CoA hydratase: echs1; enoyl-CoA hydratase / 3-hydroxyacyl-CoA dehydrogenase / 3,2-trans-enoyl-CoA isomerase: ehhadh; enoyl-CoA hydratase / long-chain 3-hydroxyacyl-CoA dehydrogenase: hadhab, hadhaa.
- 2-Acyl-1-alkyl-sn-glycero-3-phosphate <=> 1-Alkyl-2-acylglycerol. 2-Acyl-1-alkyl-sn-glycero-3-phosphate + H2O <=> 1-Alkyl-2-acylglycerol + Orthophosphate (R04162, EC 3.1.3.4). Catalysed by phospholipid phosphatase: plpp1a, plpp2a, 111569923, 111573484, plpp2b, ppap2d, plpp3, 111587216.
- Globoside <=> alpha-D-Galactosyl-(1->4)-beta-D-galactosyl-(1->4)-beta-D-glucosyl-(1<->1)-ceramide. alpha-D-Galactosyl-(1->4)-beta-D-galactosyl-(1->4)-beta-D-glucosyl-(1<->1)-ceramide + N-Acetyl-D-galactosamine <=> Globoside + H2O (R04184, EC 3.2.1.52). Catalysed by hexosaminidase: hexb, hexa.
- alpha-D-Galactosyl-(1->4)-beta-D-galactosyl-(1->4)-beta-D-glucosyl-(1<->1)-ceramide <=> Lactosylceramide. alpha-D-Galactosyl-(1->4)-beta-D-galactosyl-(1->4)-beta-D-glucosyl-(1<->1)-ceramide + H2O <=> D-Galactose + Lactosylceramide (R03618, EC 3.2.1.22). Catalysed by alpha-galactosidase: gla.
- (2S,3S)-3-Hydroxy-2-methylbutanoyl-CoA <=> 2-Methylacetoacetyl-CoA. (2S,3S)-3-Hydroxy-2-methylbutanoyl-CoA + NAD+ <=> 2-Methylacetoacetyl-CoA + NADH + H+ (R04203, EC 1.1.1.35). Catalysed by 3-hydroxyacyl-CoA dehydrogenase: 111570983, hadh; enoyl-CoA hydratase / 3-hydroxyacyl-CoA dehydrogenase / 3,2-trans-enoyl-CoA isomerase: ehhadh.
- (2S,3S)-3-Hydroxy-2-methylbutanoyl-CoA <=> 2-Methylbut-2-enoyl-CoA. (2S,3S)-3-Hydroxy-2-methylbutanoyl-CoA <=> 2-Methylbut-2-enoyl-CoA + H2O (R04204, EC 4.2.1.17). Catalysed by enoyl-CoA hydratase: echs1; enoyl-CoA hydratase / 3-hydroxyacyl-CoA dehydrogenase / 3,2-trans-enoyl-CoA isomerase: ehhadh; enoyl-CoA hydratase / long-chain 3-hydroxyacyl-CoA dehydrogenase: hadhab, hadhaa.
- 2-Methylbut-2-enoyl-CoA <=> (S)-2-Methylbutanoyl-CoA. (S)-2-Methylbutanoyl-CoA + Acceptor <=> 2-Methylbut-2-enoyl-CoA + Reduced acceptor (R03172, EC 1.3.8.1, 1.3.8.5, 1.3.8.7). Catalysed by butyryl-CoA dehydrogenase: acads; acyl-CoA dehydrogenase: acadm; short-chain 2-methylacyl-CoA dehydrogenase: acadsb.
- 2-Aminoethylphosphonate <=> CMP-2-aminoethylphosphonate. CTP + 2-Aminoethylphosphonate <=> Diphosphate + CMP-2-aminoethylphosphonate (R04247, EC 2.7.7.14). Catalysed by ethanolamine-phosphate cytidylyltransferase: 111579430, pcyt2.
- CMP-2-aminoethylphosphonate <=> Diacylglyceryl-2-aminoethylphosphonate. CMP-2-aminoethylphosphonate + 1,2-Diacyl-sn-glycerol <=> CMP + Diacylglyceryl-2-aminoethylphosphonate (R04920, EC 2.7.8.1). Catalysed by ethanolaminephosphotransferase: selenoi; choline/ethanolamine phosphotransferase: cept1b.
- trans-3-Hydroxy-L-proline <=> 1-Pyrroline-2-carboxylate. trans-3-Hydroxy-L-proline <=> 1-Pyrroline-2-carboxylate + H2O (R04374, EC 4.2.1.77). Catalysed by trans-L-3-hydroxyproline dehydratase: 111566664.
- 1-(1-Alkenyl)-sn-glycero-3-phosphoethanolamine <=> O-1-Alk-1-enyl-2-acyl-sn-glycero-3-phosphoethanolamine. Acyl-CoA + 1-(1-Alkenyl)-sn-glycero-3-phosphoethanolamine <=> CoA + O-1-Alk-1-enyl-2-acyl-sn-glycero-3-phosphoethanolamine (R04413, EC 2.3.1.121). Catalysed by lysophospholipid acyltransferase: lpcat4.
- O-1-Alk-1-enyl-2-acyl-sn-glycero-3-phosphoethanolamine <=> 1-Alkyl-2-acylglycerophosphoethanolamine. 1-Alkyl-2-acylglycerophosphoethanolamine + 2 Ferrocytochrome b5 + Oxygen + 2 H+ <=> O-1-Alk-1-enyl-2-acyl-sn-glycero-3-phosphoethanolamine + 2 Ferricytochrome b5 + 2 H2O (R04571, EC 1.14.19.77). Catalysed by plasmanylethanolamine desaturase: peds1b (111572077), peds1a (111581635).
- O-1-Alk-1-enyl-2-acyl-sn-glycero-3-phosphoethanolamine <=> 1-Alkenyl-2-acylglycerol. O-1-Alk-1-enyl-2-acyl-sn-glycero-3-phosphoethanolamine + CMP <=> 1-Alkenyl-2-acylglycerol + CDP-ethanolamine (R07384, EC 2.7.8.1). Catalysed by ethanolaminephosphotransferase: selenoi; choline/ethanolamine phosphotransferase: cept1b.
- O-1-Alk-1-enyl-2-acyl-sn-glycero-3-phosphoethanolamine <=> 2-Acyl-1-(1-alkenyl)-sn-glycero-3-phosphate. O-1-Alk-1-enyl-2-acyl-sn-glycero-3-phosphoethanolamine + H2O <=> 2-Acyl-1-(1-alkenyl)-sn-glycero-3-phosphate + Ethanolamine (R07385, EC 3.1.4.4). Catalysed by phospholipase D1/2: pld1a, pld2, pld1b; phospholipase D3/4: pld4, pld3.
- Phosphatidylinositol-3,4,5-trisphosphate <=> 1-Phosphatidyl-D-myo-inositol 4,5-bisphosphate. Phosphatidylinositol-3,4,5-trisphosphate + H2O <=> 1-Phosphatidyl-D-myo-inositol 4,5-bisphosphate + Orthophosphate (R04513, EC 3.1.3.67). Catalysed by phosphatidylinositol-3,4,5-trisphosphate 3-phosphatase and dual-specificity protein phosphatase PTEN: ptenb, ptena.
- Phosphatidylinositol-3,4,5-trisphosphate <=> 1-Phosphatidyl-D-myo-inositol 4,5-bisphosphate. ATP + 1-Phosphatidyl-D-myo-inositol 4,5-bisphosphate <=> ADP + Phosphatidylinositol-3,4,5-trisphosphate (R04545, EC 2.7.1.153). Catalysed by phosphatidylinositol-4,5-bisphosphate 3-kinase catalytic subunit alpha/beta/delta: pik3cb (111569702), pik3cd (111573373), 111581473, zgc:158659 (111586024), 111588464; phosphatidylinositol-4,5-bisphosphate 3-kinase catalytic subunit gamma: si:rp71-17i16.5 (111570585), pik3cg (111578550).
- D-Galactosyl-N-acetyl-D-galactosaminyl-(N-acetylneuraminyl)-D-galactosyl-D-glucosylceramide <=> N-Acetyl-D-galactosaminyl-(N-acetylneuraminyl)-D-galactosyl-D-glucosylceramide. D-Galactosyl-N-acetyl-D-galactosaminyl-(N-acetylneuraminyl)-D-galactosyl-D-glucosylceramide + H2O <=> N-Acetyl-D-galactosaminyl-(N-acetylneuraminyl)-D-galactosyl-D-glucosylceramide + D-Galactose (R04633, EC 3.2.1.23). Catalysed by beta-galactosidase: glb1.
- N-Acetyl-D-galactosaminyl-(N-acetylneuraminyl)-D-galactosyl-D-glucosylceramide <=> GM3. N-Acetyl-D-galactosaminyl-(N-acetylneuraminyl)-D-galactosyl-D-glucosylceramide + H2O <=> GM3 + N-Acetyl-D-galactosamine (R04586, EC 3.2.1.52). Catalysed by hexosaminidase: hexb, hexa.
- GM3 <=> Lactosylceramide. Lactosylceramide + N-Acetylneuraminate <=> GM3 + H2O (R03491, EC 3.2.1.18). Catalysed by sialidase-1: neu1; sialidase-2/3/4: neu4, 111581250, 111584779, 111584784, 111587188.
- 17alpha,21-Dihydroxy-5beta-pregnane-3,11,20-trione <=> Cortisone. 17alpha,21-Dihydroxy-5beta-pregnane-3,11,20-trione + NADP+ <=> Cortisone + NADPH + H+ (R02893, EC 1.3.1.3). Catalysed by 3-oxo-5-beta-steroid 4-dehydrogenase: 111573167, 111577765.
- Dihydrocortisol <=> Cortisol. Dihydrocortisol + NADP+ <=> Cortisol + NADPH + H+ (R02841, EC 1.3.1.3). Catalysed by 3-oxo-5-beta-steroid 4-dehydrogenase: 111573167, 111577765.
- 21-Deoxycortisol <=> 11beta-Hydroxyprogesterone. 21-Deoxycortisol + [Oxidized NADPH---hemoprotein reductase] + H2O <=> 11beta-Hydroxyprogesterone + [Reduced NADPH---hemoprotein reductase] + Oxygen (R04852, EC 1.14.14.19). Catalysed by steroid 17alpha-monooxygenase / 17alpha-hydroxyprogesterone deacetylase: cyp17a1, 111579695.
- 5-Hydroxyindoleacetaldehyde <=> 5-Hydroxyindoleacetate. 5-Hydroxyindoleacetaldehyde + NAD+ + H2O <=> 5-Hydroxyindoleacetate + H+ + NADH (R04903, EC 1.2.1.3). Catalysed by aldehyde dehydrogenase (NAD+): aldh16a1, aldh2, aldh3a2b, 111581222, 111581226; aldehyde dehydrogenase family 9 member A1: aldh9a1a.1, aldh9a1b; aldehyde dehydrogenase family 7 member A1: aldh7a1.
- 5-Hydroxyindoleacetaldehyde <=> 5-Hydroxyindoleacetate. 5-Hydroxyindoleacetaldehyde + Oxygen + H2O <=> 5-Hydroxyindoleacetate + Hydrogen peroxide (R04904, EC 1.2.3.1). Catalysed by aldehyde oxidase: aox6.
- 5-Hydroxykynurenamine <=> 4,6-Dihydroxyquinoline. 5-Hydroxykynurenamine + H2O + Oxygen <=> 4,6-Dihydroxyquinoline + Ammonia + Hydrogen peroxide + H2O (R04908, EC 1.4.3.4). Catalysed by monoamine oxidase: maoa, si:ch211-127i16.2.
- 5-Hydroxykynurenamine <=> 5-Hydroxykynurenine. 5-Hydroxykynurenamine + CO2 <=> 5-Hydroxykynurenine (R04909, EC 4.1.1.28). Catalysed by aromatic-L-amino-acid/L-tryptophan decarboxylase: ddc.
- Se-Methyl-L-selenocysteine <=> Methaneselenol. Se-Methyl-L-selenocysteine + H2O <=> Pyruvate + Ammonia + Methaneselenol (R09366, EC 4.4.1.1, 4.4.1.13). Catalysed by kynurenine---oxoglutarate transaminase / cysteine-S-conjugate beta-lyase / glutamine---phenylpyruvate transaminase: kyat1, kyat3; cystathionine gamma-lyase: cth.
- L-Selenocystathionine <=> Selenohomocysteine. L-Selenocystathionine + H2O <=> Selenohomocysteine + Ammonia + Pyruvate (R04941, EC 4.4.1.13). Catalysed by kynurenine---oxoglutarate transaminase / cysteine-S-conjugate beta-lyase / glutamine---phenylpyruvate transaminase: kyat1, kyat3.
- Selenohomocysteine <=> L-Selenomethionine. Selenohomocysteine + 5-Methyltetrahydropteroyltri-L-glutamate <=> L-Selenomethionine + Tetrahydropteroyltri-L-glutamate (R09365, EC 2.1.1.13). Catalysed by 5-methyltetrahydrofolate--homocysteine methyltransferase: mtr, 111586806.
- L-Selenomethionine <=> Methaneselenol. L-Selenomethionine + H2O <=> Methaneselenol + Ammonia + 2-Oxobutanoate (R04770, EC 4.4.1.1). Catalysed by cystathionine gamma-lyase: cth.
- L-Selenomethionine <=> Selenomethionyl-tRNA(Met). ATP + L-Selenomethionine + tRNA(Met) <=> AMP + Diphosphate + Selenomethionyl-tRNA(Met) (R04773, EC 6.1.1.10). Catalysed by methionyl-tRNA synthetase: mars2 (111574461), mars1 (111576946).
- D-Urobilinogen <=> Bilirubin beta-diglucuronide. Bilirubin beta-diglucuronide + 2 H2O + 3 Reduced acceptor <=> D-Urobilinogen + 2 D-Glucuronate + 3 Acceptor (R04979, EC 3.2.1.31). Catalysed by beta-glucuronidase: gusb.
- GA1 <=> GA2. GA1 + H2O <=> GA2 + D-Galactose (R05112, EC 3.2.1.23). Catalysed by beta-galactosidase: glb1.
- GA2 <=> Lactosylceramide. GA2 + H2O <=> Lactosylceramide + N-Acetyl-D-galactosamine (R03492, EC 3.2.1.52). Catalysed by hexosaminidase: hexb, hexa.
- trans-3-Chloroacrylic acid <=> trans-3-Chloroallyl aldehyde. trans-3-Chloroallyl aldehyde + H2O <=> trans-3-Chloroacrylic acid + 2 H+ (R05237, EC 1.2.1.3). Catalysed by aldehyde dehydrogenase (NAD+): aldh16a1, aldh2, aldh3a2b, 111581222, 111581226.
- trans-3-Chloroallyl aldehyde <=> trans-3-Chloro-2-propene-1-ol. trans-3-Chloro-2-propene-1-ol + NAD+ <=> trans-3-Chloroallyl aldehyde + NADH + H+ (R05233, EC 1.1.1.1). Catalysed by S-(hydroxymethyl)glutathione dehydrogenase / alcohol dehydrogenase: 111562574, 111562590, 111562591, 111562592, 111562593, 111568344, 111588371, 111588373, 129347215.
- cis-3-Chloroacrylic acid <=> cis-3-Chloroallyl aldehyde. cis-3-Chloroallyl aldehyde + H2O <=> cis-3-Chloroacrylic acid + 2 H+ (R05238, EC 1.2.1.3). Catalysed by aldehyde dehydrogenase (NAD+): aldh16a1, aldh2, aldh3a2b, 111581222, 111581226.
- cis-3-Chloroallyl aldehyde <=> cis-3-Chloro-2-propene-1-ol. cis-3-Chloro-2-propene-1-ol + NAD+ <=> cis-3-Chloroallyl aldehyde + NADH + H+ (R05234, EC 1.1.1.1). Catalysed by S-(hydroxymethyl)glutathione dehydrogenase / alcohol dehydrogenase: 111562574, 111562590, 111562591, 111562592, 111562593, 111568344, 111588371, 111588373, 129347215.
- Chloroacetic acid <=> Chloroacetaldehyde. Chloroacetaldehyde + NAD+ + H2O <=> Chloroacetic acid + NADH + H+ (R05286, EC 1.2.1.3). Catalysed by aldehyde dehydrogenase (NAD+): aldh16a1, aldh2, aldh3a2b, 111581222, 111581226.
- cis-2-Chloro-4-carboxymethylenebut-2-en-1,4-olide <=> 2-Chloromaleylacetate. cis-2-Chloro-4-carboxymethylenebut-2-en-1,4-olide + H2O <=> 2-Chloromaleylacetate (R05511, EC 3.1.1.45). Catalysed by carboxymethylenebutenolidase: cmbl.
- Reduced riboflavin <=> Riboflavin. Reduced riboflavin + NADP+ <=> Riboflavin + NADPH + H+ (R05707, EC 1.5.1.30). Catalysed by biliverdin reductase / flavin reductase: blvrb.
- 1-Phosphatidyl-1D-myo-inositol 3,5-bisphosphate <=> 1-Phosphatidyl-1D-myo-inositol 3-phosphate. ATP + 1-Phosphatidyl-1D-myo-inositol 3-phosphate <=> ADP + 1-Phosphatidyl-1D-myo-inositol 3,5-bisphosphate (R05802, EC 2.7.1.150). Catalysed by 1-phosphatidylinositol-3-phosphate 5-kinase: pikfyve (111587006).
- Sialyl-Tn antigen <=> Tn antigen. CMP-N-acetylneuraminate + Tn antigen <=> CMP + Sialyl-Tn antigen (R05911, EC 2.4.3.3). Catalysed by alpha-N-acetylgalactosaminide alpha-2,6-sialyltransferase (sialyltransferase 7A): st6galnac1.1.
- GT1aalpha <=> GD1a. CMP-N-acetylneuraminate + GD1a <=> CMP + GT1aalpha (R05945). Catalysed by N-acetylgalactosaminide alpha-2,6-sialyltransferase (sialyltransferase 7F): st6galnac6 (111564093).
- GQ1balpha <=> GT1b. CMP-N-acetylneuraminate + GT1b <=> CMP + GQ1balpha (R05951). Catalysed by N-acetylgalactosaminide alpha-2,6-sialyltransferase (sialyltransferase 7F): st6galnac6.
- GD1a <=> GM1b. CMP-N-acetylneuraminate + GM1b <=> CMP + GD1a (R05959, EC 2.4.3.7). Catalysed by N-acetylgalactosaminide alpha-2,6-sialyltransferase (sialyltransferase 7C): st6galnac3; N-acetylgalactosaminide alpha-2,6-sialyltransferase (sialyltransferase 7D): st6galnac4; N-acetylgalactosaminide alpha-2,6-sialyltransferase (sialyltransferase 7E): st6galnac5b (111581928), st6galnac5a (118470421); N-acetylgalactosaminide alpha-2,6-sialyltransferase (sialyltransferase 7F): st6galnac6.
- Forssman antigen <=> Globoside. UDP-N-acetyl-D-galactosamine + Globoside <=> UDP + Forssman antigen (R05965, EC 2.4.1.88). Catalysed by globoside alpha-N-acetylgalactosaminyltransferase: 111576205, 111576206, 111576208, 111581210, 111583435, 129349177.
- Forssman antigen <=> Globoside. H2O + Forssman antigen <=> N-Acetyl-D-galactosamine + Globoside (R05966, EC 3.2.1.49). Catalysed by alpha-N-acetylgalactosaminidase: naga (111578929).
- Sialyl-3-paragloboside <=> IV3NeuAc,III3Fuc-nLc4Cer. GDP-L-fucose + Sialyl-3-paragloboside <=> GDP + IV3NeuAc,III3Fuc-nLc4Cer (R06075, EC 2.4.1.-). Catalysed by galactoside alpha-1,3-fucosyltransferase 4: 111570213; galactoside alpha-1,3-fucosyltransferase 7: 111571003, 111575691, 111582031, 111582033, 118469090, 129350890.
- L-Allothreonine <=> Glycine. L-Allothreonine <=> Glycine + Acetaldehyde (R06171, EC 4.1.2.48). Catalysed by threonine aldolase: 111585916, tha1.
- 20-HETE <=> Arachidonate. Arachidonate + [Reduced NADPH---hemoprotein reductase] + Oxygen <=> 20-HETE + [Oxidized NADPH---hemoprotein reductase] + H2O (R07041, EC 1.14.14.80). Catalysed by long-chain fatty acid omega-monooxygenase: cyp2u1 (111570989).
- 11H-14,15-EETA <=> 15(S)-HPETE. 15(S)-HPETE <=> 11H-14,15-EETA (R07043, EC 1.14.14.1). Catalysed by cytochrome P450 family 2 subfamily J: 111564682, 111564718, 111564989, 111564993, 111586280, 111586282.
- 15(S)-HPETE <=> Arachidonate. Arachidonate + Oxygen <=> 15(S)-HPETE (R01593, EC 1.13.11.33). Catalysed by arachidonate 15-lipoxygenase (second type) / 8-lipoxygenase (S-type): si:dkey-17e16.9, 111570984.
- 15(S)-HPETE <=> (15S)-15-Hydroxy-5,8,11-cis-13-trans-eicosatetraenoate. 2 Glutathione + 15(S)-HPETE <=> Glutathione disulfide + (15S)-15-Hydroxy-5,8,11-cis-13-trans-eicosatetraenoate + H2O (R07035, EC 1.11.1.12). Catalysed by phospholipid-hydroperoxide glutathione peroxidase: gpx4a, 111571007.
- 15(S)-HPETE <=> 15H-11,12-EETA (R07042, EC 1.14.14.1). Catalysed by cytochrome P450 family 2 subfamily J: 111564682, 111564718, 111564989, 111564993, 111586280, 111586282.
- 15H-11,12-EETA <=> 11,12,15-THETA. 15H-11,12-EETA + H2O <=> 11,12,15-THETA (R07044, EC 1.14.14.1). Catalysed by cytochrome P450 family 2 subfamily J: 111564682, 111564718, 111564989, 111564993, 111586280, 111586282.
- 11H-14,15-EETA <=> 11,14,15-THETA. 11H-14,15-EETA + H2O <=> 11,14,15-THETA (R07045, EC 1.14.14.1). Catalysed by cytochrome P450 family 2 subfamily J: 111564682, 111564718, 111564989, 111564993, 111586280, 111586282.
- 19(S)-HETE <=> Arachidonate. Arachidonate + [Reduced NADPH---hemoprotein reductase] + Oxygen <=> 19(S)-HETE + [Oxidized NADPH---hemoprotein reductase] + H2O (R07046, EC 1.14.14.1, 1.14.14.80). Catalysed by cytochrome P450 family 2 subfamily J: 111564682, 111564718, 111564989, 111564993, 111586280, 111586282; long-chain fatty acid omega-monooxygenase: cyp2u1.
- 9(10)-EpOME <=> Linoleate. Linoleate + Oxygen + NADPH + H+ <=> 9(10)-EpOME + NADP+ + H2O (R07055, EC 1.14.14.1). Catalysed by cytochrome P450 family 2 subfamily J: 111564682, 111564718, 111564989, 111564993, 111586280, 111586282; cytochrome P450 family 3 subfamily A: 111566926, 111572716, 111574386, 111579974, 111579976.
- 12(13)-EpOME <=> Linoleate. Linoleate + Oxygen + NADPH + H+ <=> 12(13)-EpOME + NADP+ + H2O (R07056, EC 1.14.14.1). Catalysed by cytochrome P450 family 2 subfamily J: 111564682, 111564718, 111564989, 111564993, 111586280, 111586282; cytochrome P450 family 3 subfamily A: 111566926, 111572716, 111574386, 111579974, 111579976.

This pathway is Metabolic pathways - Amphiprion ocellaris (clown anemonefish).
KEGG pathway aoce01100
